Glycerolipid metabolism in Lactiplantibacillus plantarum
Subsystem of Lactobacillus plantarum strain LZ95 (Tjmoutinho/Lactobacillus), a genome-scale metabolic model of Lactiplantibacillus plantarum. It holds 4 reactions and 9 genes.
The model file names no subsystems; reactions are grouped by the subsystem or pathway that their identifiers have in BiGG, VMH, KEGG or MetaCyc, so a group may be only a fragment of its pathway.

1. ATP:glycerol 3-phosphotransferase (rxn00615_c), EC 2.7.1.30
   ATP + Glycerol <-> ADP + H+ + Glycerol-3-phosphate  (cytosol)
   Genes: 1590_._175_._peg_._2655 or 1590_._175_._peg_._328

2. Glycerol:NAD+ oxidoreductase (rxn00763_c), EC 1.1.1.-, 1.1.1.1, 1.1.1.21
   NAD + Glycerol <-> NADH + H+ + D-Glyceraldehyde  (cytosol)
   Genes: 1590_._175_._peg_._1951 or 1590_._175_._peg_._288 or 1590_._175_._peg_._3169 or 1590_._175_._peg_._700 or 1590_._175_._peg_._859

3. D-Glyceraldehyde:NAD+ oxidoreductase (rxn01286_c), EC 1.2.1.3
   H2O + NAD + D-Glyceraldehyde -> NADH + 2 H+ + Glycerate  (cytosol)
   Genes: 1590_._175_._peg_._42

4. propane-1,3-diol:NAD+ 1-oxidoreductase (rxn02235_c), EC 1.1.1.202
   NAD + 1,3-Propanediol <-> NADH + H+ + 3-Hydroxypropanal  (cytosol)
   Genes: 1590_._175_._peg_._701 or 1590_._175_._peg_._701

Genes: 1590_._175_._peg_._2655, 1590_._175_._peg_._328, 1590_._175_._peg_._1951, 1590_._175_._peg_._288, 1590_._175_._peg_._3169, 1590_._175_._peg_._700, 1590_._175_._peg_._859, 1590_._175_._peg_._701, 1590_._175_._peg_._42